Phospholipid Biosynthesis CL(14:1(9Z)/14:1(9Z)/16:1(11Z)/26:0) (PW759885)

Organism: Escherichia coli
Category: Metabolic

Summary:
Phospholipids are membrane components in E. coli. The major phospholipids of E. coli are phosphatidylethanolamine, phosphatidylglycerol and cardiolipin. All phospholipids contain sn-glycerol-3-phosphate esterified with fatty acids at the sn-1 and sn-2 positions. The reaction starts from a glycerone phosphate (dihydroxyacetone phosphate) produced in glycolysis. The glycerone phosphate is transformed to a sn-glycerol 3-phosphate (glycerol 3 phosphate) by NADPH driven glycerol-3-phosphate dehydrogenase. Sn-glycerol 3-phosphate is transformed to a 1-acyl-sn-glycerol 3-phosphate(1-oleyl-2-lyso-phosphatidate , 1-palmitoylglycerol 3-phosphate , 1-stearoyl-sn-glycerol 3-phosphate). This can be achieve by a sn-glycerol-3-phosphate 1-0-acyltransferase that interacts either with a long-chain acyl-CoA or with an acyl-[acp]. The 1-acyl-sn-glycerol 3-phosphate is transformed into a 1,2-diacyl-sn-glycerol 3-phosphate through a 1-acylglycerol-3-phosphate O-acyltransferase. This compound is then converted into a CPD-diacylglycerol through a CTP (phosphatidate cytididyltransferase. CPD-diacylglycerol can be transformed either to a L-1-phosphatidylserine or a L-1-phosphatidylglycerol-phosphate through a phosphatidylserine synthase or a phosphatidylglycerophosphate synthase respectively. The L-1-phosphatidylserine transforms into L-1-phosphatidylethanolamine through a phosphatidylserine decarboxylase, o the other hand L-1-phosphatidylglycerol-phosphate gets transformed into a L-1-phosphatidyl-glycerol through a phosphatidylglycerophosphatase. These 2 products combines produce a cardiolipin and a ethanolamine. The L-1 phosphatidyl-glycerol can also interact with cardiolipin synthase resulting in a glycerol and a cardiolipin.

References:
PMID 26443744